28449.59 (emmamglass/PATHGENN): Glucosinolate biosynthesis
Organism: Neisseria subflava
6 reactions and 1 gene.
The model file names no subsystems; reactions are grouped by the subsystem or pathway that their identifiers have in BiGG, VMH, KEGG or MetaCyc, so a group may be only a fragment of its pathway.
Gene identifiers with a prefix, such as nsf:FAH66_03865, appear to be sequence matches in KEGG and can belong to other species.

reaction | equation | compartment | EC | gene rule | PMID
2-(2'-methylthio)ethylmalate hydroxymutase | 2-(2'-Methylthio)ethylmalate <=> 3-(2'-Methylthio)ethylmalate | cytosol | 5.4.4.- | nsf:FAH66_03865 | -
2-(3'-methylthio)heptylmalate hydroxymutase | 2-(7'-Methylthio)heptylmalate <=> 3-(7'-Methylthio)heptylmalate | cytosol | 5.4.4.- | nsf:FAH66_03865 | -
2-(3'-methylthio)butylmalate hydroxymutase | 2-(4'-Methylthio)butylmalate <=> 3-(4'-Methylthio)butylmalate | cytosol | 5.4.4.- | nsf:FAH66_03865 | -
2-(3'-methylthio)pentylmalate hydroxymutase | 2-(5'-Methylthio)pentylmalate <=> 3-(5'-Methylthio)pentylmalate | cytosol | 5.4.4.- | nsf:FAH66_03865 | -
2-(3'-methylthio)hexylmalate hydroxymutase | 2-(6'-Methylthio)hexylmalate <=> 3-(6'-Methylthio)hexylmalate | cytosol | 5.4.4.- | nsf:FAH66_03865 | -
2-(3'-methylthio)propylmalate hydroxymutase | 2-(3'-Methylthio)propylmalate <=> 3-(3'-Methylthio)propylmalate | cytosol | 5.4.4.- | nsf:FAH66_03865 | -